AGORA2 Streptococcus pneumoniae GA18523: Purine synthesis
Organism: Streptococcus pneumoniae GA18523
11 reactions and 9 genes.

1. adenylsuccinate lyase, EC 4.3.2.2
   N6-(1,2-Dicarboxyethyl)-AMP <-> AMP + Fumarate  (cytosol)
   Genes: SPAR54_RS03895

2. adenylosuccinate lyase, EC 4.3.2.2
   (S)-2-[5-Amino-1-(5-phospho-D-ribosyl)imidazole-4-carboxamido]succinate <-> 5-Amino-1-(5-Phospho-D-ribosyl)imidazole-4-carboxamide + Fumarate  (cytosol)
   Genes: SPAR54_RS03895

3. Phosphoribosylaminoimidazolecarboxamide Formyltransferase, EC 2.1.2.3
   10-Formyltetrahydrofolate + 5-Amino-1-(5-Phospho-D-ribosyl)imidazole-4-carboxamide <-> 5-Formamido-1-(5-phospho-D-ribosyl)imidazole-4-carboxamide + 5,6,7,8-Tetrahydrofolate  (cytosol)
   Genes: 760795.3.57_12.peg

4. IMP Cyclohydrolase, EC 2.1.2.3, 3.5.4.10
   Water + IMP <-> 5-Formamido-1-(5-phospho-D-ribosyl)imidazole-4-carboxamide  (cytosol)
   Genes: 760795.3.57_12.peg

5. Glutamine Phosphoribosyldiphosphate Amidotransferase, EC 2.4.2.14
   L-glutamine + Water + 5-Phospho-alpha-D-ribose 1-diphosphate -> L-glutamate + Diphosphate + 5-Phospho-beta-D-ribosylamine  (cytosol)
   Genes: 760795.3.54.peg

6. phosphoribosylglycinamide synthetase, EC 6.3.4.13
   ATP + Glycine + 5-Phospho-beta-D-ribosylamine -> ADP + N1-(5-Phospho-D-ribosyl)glycinamide + proton + hydrogenphosphate  (cytosol)
   Genes: 760795.3.58.peg

7. phosphoribosylglycinamide formyltransferase, irreversible, EC 2.1.2.2
   10-Formyltetrahydrofolate + N1-(5-Phospho-D-ribosyl)glycinamide -> N2-Formyl-N1-(5-phospho-D-ribosyl)glycinamide + proton + 5,6,7,8-Tetrahydrofolate  (cytosol)
   Genes: 760795.3.56_3.peg

8. Phosphoribosylformylglycinamidine Synthase, EC 6.3.5.3
   ATP + N2-Formyl-N1-(5-phospho-D-ribosyl)glycinamide + L-glutamine + Water -> ADP + 2-(Formamido)-N1-(5-phospho-D-ribosyl)acetamidine + L-glutamate + proton + hydrogenphosphate  (cytosol)
   Genes: 760795.3.53_5_6.peg or 760795.3.53_5_6.peg

9. phosphoribosylaminoimidazole synthase, EC 6.3.3.1
   ATP + 2-(Formamido)-N1-(5-phospho-D-ribosyl)acetamidine -> ADP + 5-amino-1-(5-phospho-D-ribosyl)imidazole + 2 proton + hydrogenphosphate  (cytosol)
   Genes: 760795.3.55_8.peg

10. Phosphoribosylaminoimidazole carboxylase, EC 4.1.1.21
   5-amino-1-(5-phospho-D-ribosyl)imidazole + ATP + Bicarbonate -> 5-amino-1-(5-phospho-D-ribosyl)imidazole-4-carboxylate + ADP + proton + hydrogenphosphate  (cytosol)
   Genes: 760795.3.61_9.peg

11. phosphoribosylaminoimidazolesuccinocarboxamide synthase, EC 6.3.2.6
   5-amino-1-(5-phospho-D-ribosyl)imidazole-4-carboxylate + L-aspartate + ATP -> (S)-2-[5-Amino-1-(5-phospho-D-ribosyl)imidazole-4-carboxamido]succinate + ADP + proton + hydrogenphosphate  (cytosol)
   Genes: 760795.3.52_10.peg